One subsystem of Path2Models BMID000000140750, a genome-scale metabolic model of Methanosalsum zhilinae (strain DSM 4017 / NBRC 107636 / OCM 62 / WeN5): 3 reactions and 6 genes.
The model assigns no subsystems; reactions are grouped by the KEGG pathway of their KEGG reaction, so a group may be only a fragment of its pathway. Arrows are two-way because the pipeline did not curate directions.

- CoA + acetoacetyl-CoA(4-) ⇌ 2 acetyl-CoA(4-) in the intracellular. Acetyl-CoA:acetyl-CoA C-acetyltransferase (EC 2.3.1.16, 2.3.1.9), encoded by MZHIL_RS09405 [Mzhil_1871]. KEGG R00238.
- L-lysinium(1+) ⇌ (3S)-3,6-diammoniohexanoate in the intracellular. L-Lysine 2,3-aminomutase (EC 5.4.3.2), encoded by MZHIL_RS01775 [Mzhil_0344] or kamA [Mzhil_1041] or MetaCyc_GHPZ_363_MONOMER or MetaCyc_GHPZ_1080_MONOMER. KEGG R00461.
- H2O + NAD(+) + 4-trimethylammoniobutanal ⇌ 2 H(+) + NADH(2-) + 4-(trimethylammonio)butanoate in the intracellular. 4-Trimethylammoniobutanal:NAD+ 1-oxidoreductase (EC 1.2.1.3, 1.2.1.47), encoded by MZHIL_RS01875 [Mzhil_0364]. KEGG R03283.

Genes: MZHIL_RS09405, MZHIL_RS01775, kamA, MetaCyc_GHPZ_363_MONOMER, MetaCyc_GHPZ_1080_MONOMER, MZHIL_RS01875

Subsystem: Lysine degradation